Lactobacillus delbrueckii subsp. lactis strain CNRZ333 (Tjmoutinho/Lactobacillus): Benzoate degradation
Organism: Lactobacillus delbrueckii subsp. lactis
3 reactions and 2 genes.
The model file names no subsystems; reactions are grouped by the subsystem or pathway that their identifiers have in BiGG, VMH, KEGG or MetaCyc, so a group may be only a fragment of its pathway.

reaction | equation | compartment | EC | gene rule | PMID
rxn02483_c: 4-Carboxymuconolactone carboxy-lyase | H+ + 4-Carboxymuconolactone -> CO2 + 3-oxoadipate-enol-lactone | cytosol | 4.1.1.44 | 29397_._9_._peg_._611 | -
rxn02788_c: 4-oxalocrotonate tautomerase | 2-Hydroxymuconate -> 4-Oxalocrotonate | cytosol | 5.3.2.-, 5.3.2.6 | 29397_._9_._peg_._1458 | -
rxn00963_c: 4-hydroxybenzoate,NADPH:oxygen oxidoreductase (1-hydroxylating, decarboxylating) | H2O + NADP + CO2 + Quinol -> NADPH + O2 + 2 H+ + 4-Hydroxybenzoate | cytosol | 1.14.13.64 | - | -

Genes: 29397_._9_._peg_._611, 29397_._9_._peg_._1458